AGORA2 Salmonella enterica subsp enterica serovar Agona str 41 E 09: Taurine and hypotaurine metabolism
Organism: Salmonella enterica subsp enterica serovar Agona str 41 E 09
3 reactions and 7 genes.

1. 3-Sulfoalanine Carboxy-Lyase (LCYSTCBOXL), EC 4.1.1.15, 4.1.1.29
   L-cysteate(1-) + proton => Carbon dioxide + Taurine  (cytosol)
   Genes: WP_001278580.1 or WP_000978690.1

2. L-arginine:taurine amidinotransferase (TAUAT)
   L-arginine + Taurine <=> Ornithine + Taurocyamine  (cytosol)
   Genes: WP_000130175.1 or SA41_RS22840 or SA41_RS26605 or SA41_RS16655

3. Hypotaurine:NAD+ Oxidoreductase (r0381)
   Water + Hypotaurine + Nicotinamide adenine dinucleotide <=> proton + Nicotinamide adenine dinucleotide - reduced + Taurine  (cytosol)
   Genes: WP_000160777.1